EMBL GEMs Bacillus jeddahensis JCE: Murein Recycling
Organism: Bacillus jeddahensis JCE
9 reactions and 6 genes.
The model file names no subsystems; reactions are grouped by the subsystem or pathway that their identifiers have in BiGG, VMH, KEGG or MetaCyc, so a group may be only a fragment of its pathway.

1. D-alanine-D-alanine dipeptidase, EC 3.4.13.22
   D-Alanyl-D-alanine + H2O → 2 D-Alanine  (cytosol)
   Genes: WP_040203373.1

2. Murein D,D-endopeptidase (murein4px4p) (periplasm)
   H2O + Two disacharide linked murein units, tetrapeptide corsslinked tetrapeptide (A2pm->D-ala) (middle of chain) → Two linked disacharide tetrapeptide murein units (uncrosslinked, middle of chain)  (periplasm)
   Genes: WP_052353820.1

3. Murein lytic transglycosylase (murein4p4p) (periplasm)
   Two linked disacharide tetrapeptide murein units (uncrosslinked, middle of chain) → 2 N-Acetyl-D-glucosamine(anhydrous)N-Acetylmuramyl-tetrapeptide  (periplasm)

4. N-Acetyl-D-glucosamine(anhydrous)N-Acetylmuramyl-tetrapeptide amidase (periplasm)
   N-Acetyl-D-glucosamine(anhydrous)N-Acetylmuramyl-tetrapeptide + H2O → L-alanine-D-glutamate-meso-2,6-diaminoheptanedioate-D-alanine + N-Acetyl-D-glucosamine(anhydrous)N-Acetylmuramic acid  (periplasm)
   Genes: WP_042374487.1 or WP_052353842.1

5. N-Acetyl-D-glucosamine(anhydrous)N-Acetylmuramyl-tetrapeptide L,D-carboxypeptidase (periplasmic)
   N-Acetyl-D-glucosamine(anhydrous)N-Acetylmuramyl-tetrapeptide + H2O → D-Alanine + N-Acetyl-D-glucosamine(anhydrous)N-Acetylmuramyl-tripeptide  (periplasm)

6. N-Acetyl-D-glucosamine(anhydrous)N-Acetylmuramyl-tripeptide amidase (periplasm)
   N-Acetyl-D-glucosamine(anhydrous)N-Acetylmuramyl-tripeptide + H2O → L-alanine-D-glutamate-meso-2,6-diaminoheptanedioate + N-Acetyl-D-glucosamine(anhydrous)N-Acetylmuramic acid  (periplasm)
   Genes: WP_042374487.1 or WP_052353842.1

7. Murein D,D-endopeptidase (murein5px4p) (periplasm)
   H2O + Two disacharide linked murein units, pentapeptide crosslinked tetrapeptide (A2pm->D-ala) (middle of chain) → Two linked disacharide pentapeptide and tetrapeptide murein units (uncrosslinked, middle of chain)  (periplasm)
   Genes: WP_052353820.1

8. Murein L,D-endopeptidase (murein3px3p) (periplasm)
   H2O + Two disacharide linked murein units, tripeptide crosslinked tripeptide (A2pm->A2pm) (middle of chain) → Two linked disacharide tripeptide murein units (uncrosslinked, middle of chain)  (periplasm)
   Genes: WP_040205023.1 or WP_040206714.1

9. Murein lytic transglycosylase (murein3p3p) (periplasm)
   Two linked disacharide tripeptide murein units (uncrosslinked, middle of chain) → 2 N-Acetyl-D-glucosamine(anhydrous)N-Acetylmuramyl-tripeptide  (periplasm)